Thiamine metabolism in Mycobacterium abscessus 5S 0921
Subsystem of AGORA2 Mycobacterium abscessus 5S 0921, a genome-scale metabolic model of Mycobacterium abscessus 5S 0921, version 2.01. It holds 12 reactions and 19 genes.
Reactions are grouped by the subsystem they have in other AGORA2 strains.

reaction | equation | compartment | EC | gene rule | PMID
4-amino-5-hydroxymethyl-2-methylpyrimidine synthetase | 5-amino-1-(5-phospho-D-ribosyl)imidazole + H2O → 4-Amino-5-hydroxymethyl-2-methylpyrimidine + glycolaldehyde + 0.5 O2 + phosphate | cytoplasm | - | HK06_RS03830 | -
hydroxymethylpyrimidine kinase (ATP) | 4-Amino-5-hydroxymethyl-2-methylpyrimidine + ATP → 4-Amino-2-methyl-5-phosphomethylpyrimidine + ADP + H+ | cytoplasm | 2.7.1.49 | HK06_RS03825 | -
phosphomethylpyrimidine kinase | 4-Amino-2-methyl-5-phosphomethylpyrimidine + ATP → 2-Methyl-4-amino-5-hydroxymethylpyrimidine diphosphate + ADP | cytoplasm | 2.7.4.7 | 1001732.3.4441_18.peg | -
thiamine-phosphate diphosphorylase | 2-Methyl-4-amino-5-hydroxymethylpyrimidine diphosphate + 4-Methyl-5-(2-phosphoethyl)-thiazole + H+ → Diphosphate + Thiamin monophosphate | cytoplasm | 2.5.1.3 | HK06_RS03715 | -
thiamine-phosphate kinase | ATP + Thiamin monophosphate → ADP + Thiamine diphosphate | cytoplasm | 2.7.4.16 | HK06_RS08950 | -
Thiamine-phosphate diphosphorylase | 2-Methyl-4-amino-5-hydroxymethylpyrimidine diphosphate + 4-Methyl-5-[2-(phosphonooxy)ethyl]-1,3-thiazole-2-carboxylate + 2 H+ ⇌ CO2 + Diphosphate + Thiamin monophosphate | cytoplasm | - | 1001732.3.4463_5.peg | -
4-amino-2-methyl-5-phosphomethylpyrimidine synthetase | 5-amino-1-(5-phospho-D-ribosyl)imidazole + H2O + NAD+ → 4-Amino-2-methyl-5-phosphomethylpyrimidine + 2 Formate + 3 H+ + NADH | cytoplasm | - | - | -
4-amino-2-methyl-5-phosphomethylpyrimidine synthetase | 5-amino-1-(5-phospho-D-ribosyl)imidazole + S-Adenosyl-L-methionine → 4-Amino-2-methyl-5-phosphomethylpyrimidine + carbon monoxide + 5-Deoxyadenosine + Formate + 2 H+ + L-methionine | cytoplasm | - | 1001732.3.4440_16.peg | -
Glycine oxidase | Glycine + O2 → Hydrogen peroxide + Iminoglycine | cytoplasm | 1.4.3.19 | 1001732.3.4462.peg | -
Thiazole synthase | 1-deoxy-D-xylulose 5-phosphate + Iminoglycine + Thiocarboxy-[ThiS protein] ⇌ 2-[(2R,5Z)-2-Carboxy-4-methylthiazol-5(2H)-ylidene]ethyl phosphate + 2 H2O + H+ + [ThiS protein] | cytoplasm | - | 1001732.3.4460.peg | -
Glycine oxidase | Glycine + H2O + O2 → glyoxylate + Hydrogen peroxide + Ammonium | cytoplasm | 1.4.3.19, 1.4.3.3 | HK06_RS03720 | -
thiazole phosphate synthesis | ATP + L-cysteine + 1-deoxy-D-xylulose 5-phosphate + L-tyrosine → 4-Hydroxy-benzyl alcohol + 4-Methyl-5-(2-phosphoethyl)-thiazole + L-alanine + AMP + CO2 + H2O + H+ + Diphosphate | cytoplasm | - | HK06_RS03730 and unknown gene and (HK06_RS24170 or HK06_RS08605 or HK06_RS01675 or HK06_RS24880 or HK06_RS23665 or HK06_RS24930) and HK06_RS07345 and HK06_RS03725 and unknown gene | -